# Cardiolipin Biosynthesis CL(18:2(9Z,12Z)/22:6(4Z,7Z,10Z,13Z,16Z,19Z)/18:4(6Z,9Z,12Z,15Z)/22:5(7Z,10Z,13Z,16Z,19Z)) (SMP0255816, PW257587)

Organism: Homo sapiens
Category: Metabolite Pathway / Metabolic

## Summary
Cardiolipin (CL) is an important component of the inner mitochondrial membrane where it constitutes about 20% of the total lipid composition. It is essential for the optimal function of numerous enzymes that are involved in mitochondrial energy metabolism (Wikipedia). Cardiolipin biosynthesis occurs mainly in the mitochondria, but there also exists an alternative synthesis route for CDP-diacylglycerol that takes place in the endoplasmic reticulum. This second route may supplement this pathway. All membrane-localized enzymes are coloured dark green in the image. First, dihydroxyacetone phosphate (or glycerone phosphate) from glycolysis is used by the cytosolic enzyme glycerol-3-phosphate dehydrogenase [NAD(+)] to synthesize sn-glycerol 3-phosphate. Second, the mitochondrial outer membrane enzyme glycerol-3-phosphate acyltransferase esterifies an acyl-group to the sn-1 position of sn-glycerol 3-phosphate to form 1-acyl-sn-glycerol 3-phosphate (lysophosphatidic acid or LPA). Third, the enzyme 1-acyl-sn-glycerol-3-phosphate acyltransferase converts LPA into phosphatidic acid (PA or 1,2-diacyl-sn-glycerol 3-phosphate) by esterifying an acyl-group to the sn-2 position of the glycerol backbone. PA is then transferred to the inner mitochondrial membrane to continue cardiolipin synthesis. Fourth, magnesium-dependent phosphatidate cytidylyltransferase catalyzes the conversion of PA into CDP-diacylglycerol. Fifth, CDP-diacylglycerol--glycerol-3-phosphate 3-phosphatidyltransferase synthesizes phosphatidylglycerophosphate (PGP). Sixth, phosphatidylglycerophosphatase and protein-tyrosine phosphatase dephosphorylates PGP to form phosphatidylglycerol (PG). Last, cardiolipin synthase catalyzes the synthesis of cardiolipin by transferring a phosphatidyl group from a second CDP-diacylglycerol to PG. It requires a divalent metal cation cofactor.

## Reactions among these elements
1. Dihydroxyacetone phosphate + NADH => Glycerol 3-phosphate + NAD; catalysed by Glycerol-3-phosphate dehydrogenase [NAD(+)], cytoplasmic (GPD1)
2. Linoleoyl-CoA + Glycerol 3-phosphate => Coenzyme A + LysoPA(18:2(9Z,12Z)/0:0); catalysed by Glycerol-3-phosphate acyltransferase (GPAM), glycerol-3-phosphate acyltransferase
3. LysoPA(18:2(9Z,12Z)/0:0) + Docosahexaenoyl-CoA => PA(18:2(9Z,12Z)/22:6(4Z,7Z,10Z,13Z,16Z,19Z)) + Coenzyme A; catalysed by 1-Acyl-sn-glycerol-3-phosphate acyltransferase epsilon (AGPAT5)
4. Cytidine triphosphate + PA(18:2(9Z,12Z)/22:6(4Z,7Z,10Z,13Z,16Z,19Z)) => Pyrophosphate + CDP-DG(18:2(9Z,12Z)/22:6(4Z,7Z,10Z,13Z,16Z,19Z)); catalysed by Phosphatidate cytidylyltransferase 2 (CDS2)
5. CDP-DG(18:2(9Z,12Z)/22:6(4Z,7Z,10Z,13Z,16Z,19Z)) + Glycerol 3-phosphate => PGP(18:2(9Z,12Z)/22:6(4Z,7Z,10Z,13Z,16Z,19Z)) + Cytidine monophosphate; catalysed by CDP-diacylglycerol--glycerol-3-phosphate 3-phosphatidyltransferase, mitochondrial (PGS1)

## Proteins
Glycerol-3-phosphate dehydrogenase [NAD(+)], cytoplasmic (GPD1, P21695); 1-Acyl-sn-glycerol-3-phosphate acyltransferase epsilon (AGPAT5, Q9NUQ2); Phosphatidate cytidylyltransferase 2 (CDS2, O95674); CDP-diacylglycerol--glycerol-3-phosphate 3-phosphatidyltransferase, mitochondrial (PGS1, Q32NB8); Phosphatidylglycerophosphatase and protein-tyrosine phosphatase 1 (PTPMT1, Q8WUK0); Cardiolipin synthase (CRLS1, Q9UJA2); Glycerol-3-phosphate acyltransferase

## Genes in the diagram
GPAM

## Metabolites
CDP-DG(18:2(9Z,12Z)/22:6(4Z,7Z,10Z,13Z,16Z,19Z)); Coenzyme A; Cytidine monophosphate; Cytidine triphosphate; Dihydroxyacetone phosphate; Docosahexaenoyl-CoA; Glycerol 3-phosphate; Hydrogen Ion; Linoleoyl-CoA; LysoPA(18:2(9Z,12Z)/0:0); NAD; NADH; PA(18:2(9Z,12Z)/22:6(4Z,7Z,10Z,13Z,16Z,19Z)); PG(16:0/16:0); PGP(18:2(9Z,12Z)/22:6(4Z,7Z,10Z,13Z,16Z,19Z)); Phosphate; Pyrophosphate; Water

## References
PMID 16678169, PMID 21173190, PMID 22409430, PMID 16460752, PMID 24549054, PMID 7772607, PMID 14702039, PMID 17974005